SRR9205747.asm1 (Gibbons-Lab/2021_microbiome_course_data): Riboflavin metabolism
Organism: an organism or community that the file does not name
3 reactions and 4 genes.
The model file names no subsystems; reactions are grouped by the subsystem or pathway that their identifiers have in BiGG, VMH, KEGG or MetaCyc, so a group may be only a fragment of its pathway.

1. Acid phosphatase (FMN) (ACP1_FMN), EC 3.1.3.102, 3.1.3.2
   FMN C17H19N4O9P + H2O → Phosphate + Riboflavin C17H20N4O6  (cytosol)
   Genes: k141_14_75 or k141_97_27

2. GTP cyclohydrolase II (GTPCII)
   GTP + 3 H2O → 2 5 Diamino 6 hydroxy 4 5 phosphoribosylamino pyrimidine + Formate + 2 H+ + Diphosphate  (cytosol)
   Genes: k141_61_7

3. Diaminohydroxyphosphoribosylaminopyrimidine deaminase (DHPPDA)
   2 5 Diamino 6 hydroxy 4 5 phosphoribosylamino pyrimidine + H2O + H+ → 5-Amino-6-(5'-phosphoribosylamino)uracil + Ammonium  (cytosol)
   Genes: k141_62_241

Genes: k141_14_75, k141_97_27, k141_62_241, k141_61_7